Lipopolysaccharide biosynthesis in Pseudomonas aeruginosa PAO1
Subsystem of Model Exported from COBRA Toolbox (hzauzqy/Exogenous-Nutrients), a genome-scale metabolic model of Pseudomonas aeruginosa PAO1. It holds 8 reactions and 7 genes.
The model file names no subsystems; reactions are grouped by the subsystem or pathway that their identifiers have in BiGG, VMH, KEGG or MetaCyc, so a group may be only a fragment of its pathway.

1. 2-Dehydro-3-deoxy-D-octonate-8-phosphate (rxn02331), EC 2.5.1.55, 4.1.2.16
   H2O + Phosphoenolpyruvate + D-Arabinose5-phosphate → Phosphate + H+ + 3-Deoxy-D-manno-octulosonate8-phosphate  (cytosol)
   Genes: kdsA

2. 3-Deoxy-D-manno-octulosonate-8-phosphate 8-phosphohydrolase (rxn02404), EC 3.1.3.45
   H2O + 3-Deoxy-D-manno-octulosonate8-phosphate → Phosphate + H+ + KDO  (cytosol)
   Genes: PA4458

3. CTP:3-deoxy-D-manno-octulosonate cytidylyltransferase (rxn02405), EC 2.7.7.38
   CTP + KDO → PPi + CMP-KDO  (cytosol)
   Genes: kdsB

4. sedoheptulose 7-phosphate isomerase (rxn03917), EC 5.-.-.-
   Sedoheptulose7-phosphate ⇌ D-Glycero-D-manno-heptose7-phosphate  (cytosol)
   Genes: PA4425

5. D-glycero-D-manno-heptose 7-phosphate kinase (rxn03918), EC 2.7.-.-, 2.7.1.-
   ATP + D-Glycero-D-manno-heptose7-phosphate ⇌ ADP + D-Glycero-D-manno-heptose1-7-bisphosphate  (cytosol)
   Genes: rfaE

6. D-glycero-D-manno-heptose 1,7-bisphosphate phosphatase (rxn03919), EC 3.1.-.-
   H2O + D-Glycero-D-manno-heptose1-7-bisphosphate → Phosphate + H+ + D-Glycero-D-manno-heptose1-phosphate  (cytosol)
   Genes: PA0006

7. D-glycero-D-manno-hepose 1-phosphate adenyltransferase (rxn03916), EC 2.7.-.-, 2.7.7.-
   ATP + D-Glycero-D-manno-heptose1-phosphate ⇌ PPi + ADP-D-glycero-D-manno-heptose  (cytosol)
   Genes: rfaE

8. ADP-D-glycero-D-manno-heptose 6-epimerase (rxn03511), EC 5.1.3.20
   ADP-D-glycero-D-manno-heptose → ADP-L-glycero-D-manno-heptose  (cytosol)
   Genes: rfaD